tarmodelspmobe (hongzhonglu/AlphaGEM): Lysine metabolism
Organism: an organism or community that the file does not name
9 reactions and 22 genes.

reaction | equation | compartment | EC | gene rule | PMID
r_0018: 2-aminoadipate transaminase | 2-oxoadipic acid + L-glutamate ⇌ 2-oxoglutarate + L-2-aminoadipate | cytosol | 2.6.1.39, 2.6.1.57, 2.6.1.7 | O94570 or Q9Y7S6 or Q10174 or O14209 or O94431 or O74542 or P36605 or O14192 or O74548 or Q9US34 or Q9P7L5 or O13837 or O42652 or O94562 or O94431 or O94320 | 10714900, 19342587
r_0678: L-aminoadipate-semialdehyde dehydrogenase (NADPH) | ATP + H+ + L-2-aminoadipate + NADPH → AMP + diphosphate + L-allysine + NADP(+) | cytosol | 1.2.1.31, 1.2.1.95, 2.7.8.7 | P40976 and Q10474 | 3928261
r_0989: saccharopine dehydrogenase (NADP, L-glutamate forming) | H+ + L-allysine + L-glutamate + NADPH → H2O + L-saccharopine + NADP(+) | cytosol | 1.5.1.10 | O59711 | 3123231
r_0988: saccharopine dehydrogenase (NAD, L-lysine forming) | H2O + L-saccharopine + NAD → 2-oxoglutarate + H+ + L-lysine + NADH | cytosol | 1.5.1.7 | Q09694 | 3928261
r_0027: 2-methylcitrate dehydratase | homocitrate ⇌ but-1-ene-1,2,4-tricarboxylic acid + H2O | mitochondrion | 4.2.1.36 | Q9UT74 | 5908136
r_0542: homoacontinate hydratase | but-1-ene-1,2,4-tricarboxylic acid + H2O ⇌ homoisocitrate | mitochondrion | 4.2.1.36 | Q9P7D4 or Q9UT74 | 2507177
r_0545: homoisocitrate dehydrogenase | homoisocitrate + NAD → 2-oxoadipic acid + CO2 + NADH | mitochondrion | 1.1.1.87 | O14104 | 10714900
r_4193: S-Adenosyl-L-methionine:histone-L-lysine N6-methyltransferase | S-adenosyl-L-methionine + L-lysine-[histone] ⇌ H+ + S-adenosyl-L-homocysteine + N6-methyl-L-lysine-[histone] | nucleus | 2.1.1.43 | unknown gene | -
r_4262: citrate hydroxymutase | citrate ⇌ isocitrate | mitochondrion | 4.2.1.- | Q9P7D4 | -

Genes: O94570, Q9Y7S6, Q10174, O14209, O94431, O74542, P36605, O14192, O74548, Q9US34, Q9P7L5, O13837, O42652, O94562, O94320, Q9UT74, Q9P7D4, O14104, P40976, Q10474, Q09694, O59711